Phenylalanine metabolism in Mycoplasmoides pneumoniae M1139
Subsystem of 1263763.3 (emmamglass/Bacterial_Pathogens_GENRE_Database), a genome-scale metabolic model of Mycoplasmoides pneumoniae M1139. It holds 5 reactions and 4 genes.
The model file names no subsystems; reactions are grouped by the subsystem or pathway that their identifiers have in BiGG, VMH, KEGG or MetaCyc, so a group may be only a fragment of its pathway.
The model names genes by KEGG entries, such as dex:HWD60_13890. These are probably homologs, not this organism's own genes.

- (3S)-3-Hydroxyadipyl-CoA <=> 5-Carboxy-2-pentenoyl-CoA + H2O in the cytosol. 2,3-Dehydroadipyl-Coa Hydratase (EC 4.2.1.17), encoded by dex:HWD60_13890.
- 2-Phenylacetamide + H2O + H+ <=> PACT + NH3 in the cytosol. 2-phenylacetamide amidohydrolase (EC 3.5.1.4), encoded by lagg:B0E33_10030.
- 2-Hydroxy-6-ketononatrienedioate + H2O => Oxopent-4-enoate + H+ + Fumarate in the cytosol. 2-hydroxy-6-ketononotrienedioate hydrolase (EC 3.7.1.-, 3.7.1.14), encoded by ise:JBKA6_1391.
- 2-Hydroxy-6-oxonona-2,4-diene-1,9-dioate + H2O => Succinate + H+ + Oxopent-4-enoate in the cytosol. 2-Hydroxy-6-Oxonona-2,4-Diene-1,9-Dioate Succinylhydrolase (EC 3.7.1.-, 3.7.1.14), encoded by ise:JBKA6_1391.
- Phenylpyruvate + L-Glutamate <=> 2-Oxoglutarate + L-Phenylalanine in the cytosol. Phenylalanine Transaminase (EC 2.6.1.1, 2.6.1.5, 2.6.1.57), encoded by mdv:C5Q96_00430.

Genes: dex:HWD60_13890, lagg:B0E33_10030, ise:JBKA6_1391, mdv:C5Q96_00430